Reactions with no subsystem in Haemophilus influenzae (strain 10810) (part 3 of 4)
Subsystem of Path2Models BMID000000141564, a genome-scale metabolic model of Haemophilus influenzae (strain 10810). It holds 539 reactions and 272 genes.

- 2 H(+) + 2-Methyl-4-amino-5-hydroxymethylpyrimidine diphosphate + (R,Z)- 2-(2-carboxy-4-methylthiazol-5(2H)-ylidene)ethyl phosphate ⇌ diphosphate(3-) + CO(2) + thiamine(1+) monophosphate(2-) in the intracellular. MNXR62641_i (EC 2.5.1.3), encoded by MetaCyc_GHI0_554_MONOMER.
- H(+) + 2-oxoglutarate ⇌ CO(2) + 4-oxobutanoate in the intracellular. 2-Oxoglutarate carboxy-lyase (EC 4.1.1.71), encoded by MetaCyc_GHI0_424_MONOMER or MetaCyc_GHI0_1899_MONOMER.
- 2 H(+) + L-2-amino-3-oxobutanoate ⇌ ammonioacetone + CO(2) in the intracellular. R03758 (EC 1.1.1.103), no gene assigned.
- CO(2) + phosphoenolpyruvate + IDP ⇌ ITP(3-) + oxaloacetate in the intracellular. MNXR62608_i (EC 4.1.1.32), encoded by MetaCyc_GHI0_993_MONOMER or MetaCyc_GHI0_1873_MONOMER.
- a quinone + (S)-malate ⇌ a quinol + oxaloacetate in the intracellular. MNXR37177_i (EC 1.1.5.4), encoded by MetaCyc_GHI0_1420_MONOMER.
- a menaquinol + oxaloacetate ⇌ a menaquinone + (S)-malate in the intracellular. MNXR52452_i (EC 1.1.5.4), no gene assigned.
- succinate(2-) + a menaquinone ⇌ a menaquinol + fumarate(2-) in the intracellular. MNXR52112_i (EC 1.3.5.4), encoded by MetaCyc_GHI0_1016_MONOMER or MetaCyc_GHI0_1017_MONOMER or MetaCyc_GHI0_1019_MONOMER.
- 2 H(+) + nitrite + H2O + a menaquinone ⇌ 2 H(+) + nitrate + a menaquinol in the intracellular. MNXR52426_i (EC 1.7.5.1), encoded by MetaCyc_GHI0_482_MONOMER.
- nitrite + ferricytochrome ⇌ nitrate + ferrocytochrome in the intracellular. MNXR62049_i (EC 1.9.6.1), encoded by MetaCyc_GHI0_482_MONOMER or MetaCyc_GHI0_486_MONOMER.
- nitrite + H2O + L-glutamine residue ⇌ an ubiquinol + nitrate in the intracellular. MNXR63940_i (EC 1.7.99.4), encoded by MetaCyc_GHI0_482_MONOMER.
- ethanol + L-glutamine residue ⇌ an ubiquinol + acetaldehyde in the intracellular. MNXR62271_i (EC 1.1.5.5), encoded by MetaCyc_GHI0_252_MONOMER.
- succinate(2-) + L-glutamine residue ⇌ an ubiquinol + fumarate(2-) in the intracellular. MNXR64189_i (EC 1.3.5.1), encoded by MetaCyc_GHI0_1019_MONOMER.
- (S)-dihydroorotate + L-glutamine residue ⇌ an ubiquinol + orotate in the intracellular. MNXR63948_i (EC 1.3.5.2, 1.3.99.11), encoded by MetaCyc_GHI0_1626_MONOMER.
- L-glutamine residue + sn-glycerol 3-phosphate(2-) ⇌ an ubiquinol + glycerone phosphate in the intracellular. MNXR63900_i (EC 1.1.5.3), encoded by MetaCyc_GHI0_765_MONOMER or MetaCyc_GHI0_857_MONOMER or MetaCyc_GHI0_859_MONOMER.
- fluoroacetaldehyde + glycerone phosphate ⇌ 5-fluoro-5-deoxy-d-ribulose-1-phosphate in the intracellular. MNXR21689_i, no gene assigned.
- 5-fluoro-5-deoxy-D-ribose-1-phosphate ⇌ 5-fluoro-5-deoxy-d-ribulose-1-phosphate in the intracellular. MNXR21688_i (EC 5.3.1.-), no gene assigned.
- glycerone phosphate + an electron-transfer-related quinol ⇌ an electron-transfer-related quinone + sn-glycerol 3-phosphate(2-) in the intracellular. MNXR49865_i (EC 1.1.5.3), encoded by MetaCyc_GHI0_765_MONOMER or MetaCyc_GHI0_857_MONOMER or MetaCyc_GHI0_859_MONOMER.
- H(+) + an electron-transfer-related quinone + NADPH ⇌ NADP(+) + an electron-transfer-related quinol in the intracellular. MNXR49847_i (EC 1.6.5.10), encoded by MetaCyc_GHI0_822_MONOMER.
- H(+) + oxalatosuccinate(3-) + NADPH ⇌ D-threo-isocitrate(3-) + NADP(+) in the intracellular. MNXR5632_i (EC 1.1.1.-, 1.1.1.42), no gene assigned.
- D-threo-isocitrate(3-) + NADP(+) ⇌ CO(2) + 2-oxoglutarate + NADPH in the intracellular. MNXR3069_i (EC 1.1.1.42), encoded by MetaCyc_GHI0_1179_MONOMER.
- glycine + a [glycine-cleavage complex H protein] N6-lipoyl-L-lysine ⇌ a [glycine-cleavage complex H protein] N6-aminomethyldihydrolipoyl-L-lysine + CO(2) in the intracellular. MNXR20389_i (EC 1.4.4.2), no gene assigned.
- H(+) + pyruvate + a [pyruvate dehydrogenase E2 protein] N6-lipoyl-L-lysine ⇌ CO(2) + a [pyruvate dehydrogenase E2 protein] N6-S-acetyldihydrolipoyl-L-lysine in the intracellular. MNXR24112_i (EC 1.2.4.1), no gene assigned.
- H(+) + 3-methyl-2-oxobutanoate ⇌ CO(2) + isobutyraldehyde in the intracellular. MNXR22886_i (EC 4.1.1.72), encoded by MetaCyc_GHI0_1821_MONOMER.
- H2O + cis-aconitate(3-) ⇌ D-threo-isocitrate(3-) in the intracellular. MNXR444_i (EC 4.2.1.3), no gene assigned.
- H(+) + (S)-2-hydroxy-2-ethyl-3-oxobutanoate + NADPH ⇌ (2R,3R)-2,3-dihydroxy-3-methylpentanoate + NADP(+) in the intracellular. MNXR3146_i (EC 1.1.1.86), encoded by MetaCyc_GHI0_856_MONOMER.
- a quinone + NADPH ⇌ NADP(+) + semiquinone in the intracellular. NADPH2:quinone oxidoreductase (EC 1.6.5.5), encoded by MetaCyc_GHI0_822_MONOMER.
- hexadecanedioyl-CoA: C37H60N7O19P3S + sn-glycerol 3-phosphate(2-) ⇌ CoA + 1-C16:0-DCA-2-LPA: C19H35O9P in the intracellular. RXN-13805, encoded by MetaCyc_GHI0_929_MONOMER.
- Ubiquinone-8 + sn-glycerol 3-phosphate(2-) ⇌ ubiquinol-8 + glycerone phosphate in the intracellular. MNXR55516_i (EC 1.1.5.3, 1.1.99.5), encoded by MetaCyc_GHI0_765_MONOMER or MetaCyc_GHI0_857_MONOMER or MetaCyc_GHI0_858_MONOMER or MetaCyc_GHI0_859_MONOMER.
- L-canavanine + fumarate(2-) ⇌ canavaninosuccinate in the intracellular. MNXR22505_i (EC 4.3.2.1), encoded by MetaCyc_GHI0_995_MONOMER.
- 4-fluoro-L-threonine zwitterion + acetaldehyde ⇌ L-threonine zwitterion + fluoroacetaldehyde in the intracellular. fluoroacetaldehyde:L-threonine aldehydetransferase (EC 2.2.1.8), no gene assigned.
- 2 H2O + acetaldehyde ⇌ hydrogen peroxide + ethanol in the intracellular. MNXR1047_i (EC 1.11.1.6), encoded by MetaCyc_GHI0_1118_MONOMER.
- 2-amino-3-hydroxybutanoic acid ⇌ glycine + acetaldehyde in the intracellular. MNXR63891_i (EC 4.1.2.5), encoded by MetaCyc_GHI0_1073_MONOMER.
- H(+) + 2-iminoacetate + hydrogen peroxide ⇌ glycine + dioxygen in the intracellular. MNXR22261_i (EC 1.4.3.19), no gene assigned.
- S-alkyl-L-cysteine + glycine ⇌ a [Cys-Gly]-S-conjugate + H2O in the intracellular. MNXR36124_i (EC 3.4.11.2), encoded by MetaCyc_GHI0_1848_MONOMER.
- H2O + 4-hydroxy-2-nonenal-[Cys-Gly] conjugate ⇌ glycine + 4-hydroxy-2-nonenal-[L-Cys] conjugate in the intracellular. MNXR63160_i (EC 3.4.11.2), no gene assigned.
- a 7,8-dihydroxy-long-chain acyl-[acp]: + dioxygen + a reduced flavodoxin ⇌ 7-oxoheptanoyl-[acyl-carrier-protein]: + an n-alkanal + 2 H2O + an oxidized flavodoxin in the intracellular. RXN-13991, no gene assigned.
- acyl-[acyl-carrier protein] + 2 a reduced flavodoxin + 3 dioxygen ⇌ a pimelyl-[acp] + an n-alkanal + 2 an oxidized flavodoxin + 3 H2O + H(+) in the intracellular. RXN-13834, no gene assigned.
- 7-oxoheptanoyl-[acyl-carrier-protein]: + an oxidized flavodoxin + H2O ⇌ a pimelyl-[acp] + a reduced flavodoxin + H(+) in the intracellular. RXN-13837, no gene assigned.
- H2O + 2'-deoxyribonucleoside triphosphate + an oxidized flavodoxin ⇌ a reduced flavodoxin + ribonucleoside triphosphate in the intracellular. MNXR62120_i, encoded by MetaCyc_GHI0_69_MONOMER.
- H2O + dATP + an oxidized flavodoxin ⇌ ATP + a reduced flavodoxin in the intracellular. MNXR24365_i, no gene assigned.
- a 7-hydroxy-long-chain acyl-[acp]: + a reduced flavodoxin + dioxygen ⇌ a 7,8-dihydroxy-long-chain acyl-[acp]: + an oxidized flavodoxin + H2O in the intracellular. RXN-13836, no gene assigned.
- acyl-[acyl-carrier protein] + a reduced flavodoxin + dioxygen ⇌ a 7-hydroxy-long-chain acyl-[acp]: + an oxidized flavodoxin + H2O in the intracellular. RXN-13835, no gene assigned.
- H2O + dCTP(3-) + an oxidized flavodoxin ⇌ a reduced flavodoxin + CTP(3-) in the intracellular. MNXR24363_i, no gene assigned.
- H2O + an oxidized flavodoxin + dUTP(3-) ⇌ UTP (3-) + a reduced flavodoxin in the intracellular. MNXR24364_i, no gene assigned.
- H(+) + diphosphate(3-) + CMP-N-acetyl-beta-neuraminate ⇌ CTP(3-) + N-acetylneuraminate in the intracellular. MNXR63849_i (EC 2.7.7.43), no gene assigned.
- pyruvate + N-acetyl-alpha-D-mannosamine ⇌ N-acetylneuraminate in the intracellular. MNXR61854_i (EC 4.1.3.3), encoded by MetaCyc_GHI0_211_MONOMER.
- H2O + N-acetyl-alpha-D-mannosamine + phosphoenolpyruvate ⇌ phosphate + N-acetylneuraminate in the intracellular. MNXR62044_i (EC 2.5.1.56), encoded by MetaCyc_GHI0_1055_MONOMER.
- diphosphate(3-) + RNA ⇌ RNA + ribonucleoside triphosphate in the intracellular. MNXR14612_i (EC 2.7.7.48, 2.7.7.6), encoded by MetaCyc_GHI0_665_MONOMER or MetaCyc_GHI0_986_MONOMER.
- RNA + H2O ⇌ a 3' phosphooligonucleotide + nucleoside 3'-phosphate in the intracellular. MNXR61660_i (EC 3.1.27.1, 3.1.27.5), encoded by MetaCyc_GHI0_1966_MONOMER or MetaCyc_GHI0_462_MONOMER or MetaCyc_GHI0_676_MONOMER or MetaCyc_GHI0_1576_MONOMER.
- H2O + a nucleoside 2',3'-cyclic phosphate ⇌ H(+) + nucleoside 3'-phosphate in the intracellular. Nucleoside-2',3'-cyclic-phosphate 3'-nucleotidohydrolase (EC 3.1.4.16), encoded by MetaCyc_GHI0_737_MONOMER or MetaCyc_GHI0_1840_MONOMER.
- RNA + ribonucleoside diphosphate ⇌ RNA + phosphate in the intracellular. MNXR17217_i (EC 2.7.7.56, 2.7.7.8), encoded by MetaCyc_GHI0_321_MONOMER.
- 2 H(+) + 2 superoxide ⇌ hydrogen peroxide + dioxygen in the intracellular. superoxide:superoxide oxidoreductase (EC 1.15.1.1), encoded by MetaCyc_GHI0_1298_MONOMER.
- 2 H(+) + dioxygen + L-tryptophan zwitterion ⇌ N-formylkynurenine in the intracellular. MNXR37809_i (EC 1.13.11.11, 1.13.11.52), encoded by MetaCyc_GHI0_879_MONOMER.
- Dimethylallyl diphosphate + polynucleotide ⇌ diphosphate(3-) + a tRNA containing N6-dimethylallyladenosine in the intracellular. MNXR63935_i (EC 2.5.1.75), encoded by MetaCyc_GHI0_62_MONOMER.
- 2 H(+) + diphosphate(3-) + AMP + a [tRNAIle2]-2-lysidine34 ⇌ a [tRNAIle2]-cytidine34 + ATP + L-lysinium(1+) in the intracellular. MNXR63196_i (EC 6.3.4.19), encoded by MetaCyc_GHI0_541_MONOMER.
- ATP + messenger RNA ⇌ diphosphate(3-) + messenger RNA in the intracellular. MNXR62071_i (EC 2.7.7.19), encoded by MetaCyc_GHI0_57_MONOMER.
- 2 H(+) + 3-oxocholest-4-en-26-oate + CoA + ATP ⇌ diphosphate(3-) + AMP + 3-oxocholest-4-en-26-oyl-CoA in the intracellular. MNXR62670_i (EC 6.2.1.3), encoded by MetaCyc_GHI0_2_MONOMER or MetaCyc_GHI0_527_MONOMER.
- diphosphate(3-) + AMP + 3-[(3aS,4S,7aS)-7a-methyl-1,5-dioxo-octahydro-1H-inden-4-yl]propanoyl-CoA ⇌ CoA + ATP + 9,17-dioxo-1,2,3,4,10,19-hexanorandrostan-5-oate in the intracellular. MNXR22341_i (EC 6.2.1.3), encoded by MetaCyc_GHI0_2_MONOMER or MetaCyc_GHI0_527_MONOMER.
- pristanate + CoA + ATP ⇌ pristanoyl-CoA + diphosphate(3-) + AMP in the intracellular. RXN66-484, encoded by MetaCyc_GHI0_2_MONOMER or MetaCyc_GHI0_527_MONOMER.
- phytenate: C20H37O2 + ATP + CoA ⇌ phytenoyl-CoA: C41H68N7O17P3S + AMP + diphosphate(3-) in the intracellular. RXN66-480, encoded by MetaCyc_GHI0_2_MONOMER or MetaCyc_GHI0_527_MONOMER.
- diphosphate(3-) + AMP + a straight chain 2,3,4-saturated fatty acyl CoA ⇌ CoA + ATP + a straight chain 2,3,4-saturated fatty acid in the intracellular. MNXR64149_i (EC 6.2.1.-), encoded by MetaCyc_GHI0_2_MONOMER or MetaCyc_GHI0_527_MONOMER.
- diphosphate(3-) + AMP + oleoyl-CoA(4-) ⇌ CoA + ATP + oleate in the intracellular. MNXR2010_i (EC 6.2.1.3), encoded by MetaCyc_GHI0_2_MONOMER or MetaCyc_GHI0_527_MONOMER.
- diphosphate(3-) + AMP + acyl-CoA ⇌ CoA + ATP + oleate in the intracellular. MNXR22988_i (EC 6.2.1.3), encoded by MetaCyc_GHI0_2_MONOMER or MetaCyc_GHI0_527_MONOMER.
- diphosphate(3-) + (Z)-15-tetracosenoyl-CoA + AMP ⇌ CoA + ATP + nervonate in the intracellular. MNXR55353_i (EC 6.2.1.3), encoded by MetaCyc_GHI0_2_MONOMER or MetaCyc_GHI0_527_MONOMER.
- diphosphate(3-) + AMP + a 3-methyl-branched 2,3,4-saturated fatty acyl-CoA ⇌ CoA + ATP + a 3-methyl-branched 2,3,4-saturated fatty acid in the intracellular. MNXR64141_i (EC 6.2.1.-), encoded by MetaCyc_GHI0_2_MONOMER or MetaCyc_GHI0_527_MONOMER.
- diphosphate(3-) + AMP + linoleoyl-CoA(4-) ⇌ CoA + linoleate + ATP in the intracellular. MNXR2015_i (EC 6.2.1.3), encoded by MetaCyc_GHI0_2_MONOMER or MetaCyc_GHI0_527_MONOMER.
- a 2-methyl branched 2,3,4-saturated fatty acid: + CoA + ATP ⇌ a 2-methyl branched 2,3,4-saturated fatty acyl-CoA: + diphosphate(3-) + AMP in the intracellular. RXN66-483, encoded by MetaCyc_GHI0_2_MONOMER or MetaCyc_GHI0_527_MONOMER.
- caprate + CoA + ATP ⇌ diphosphate(3-) + AMP + decanoyl-CoA in the intracellular. MNXR1994_i (EC 6.2.1.3), encoded by MetaCyc_GHI0_2_MONOMER or MetaCyc_GHI0_527_MONOMER.
- diphosphate(3-) + AMP + eicosapentaenoyl-CoA ⇌ CoA + all-cis-5,8,11,14,17-icosapentaenoate + ATP in the intracellular. MNXR62726_i (EC 6.2.1.3), encoded by MetaCyc_GHI0_2_MONOMER or MetaCyc_GHI0_527_MONOMER.
- diphosphate(3-) + AMP + α-linolenoyl-CoA ⇌ CoA + ATP + alpha-linolenate in the intracellular. MNXR55347_i (EC 6.2.1.3), encoded by MetaCyc_GHI0_2_MONOMER or MetaCyc_GHI0_527_MONOMER.
- diphosphate(3-) + AMP + octanoyl-CoA(4-) ⇌ CoA + ATP + octanoate in the intracellular. MNXR2041_i (EC 6.2.1.2, 6.2.1.3), encoded by MetaCyc_GHI0_2_MONOMER or MetaCyc_GHI0_527_MONOMER.
- diphosphate(3-) + AMP + a 2,3,4-saturated fatty acyl CoA ⇌ CoA + ATP + a 2,3,4-saturated fatty acid in the intracellular. MNXR61858_i (EC 6.2.1.3), encoded by MetaCyc_GHI0_2_MONOMER or MetaCyc_GHI0_527_MONOMER.
- H2O + a 2,3,4-saturated fatty acyl CoA ⇌ H(+) + CoA + a 2,3,4-saturated fatty acid in the intracellular. MNXR64197_i (EC 3.1.2.2), no gene assigned.
- diphosphate(3-) + a carboxy-adenylated-[ThiS sulfur-carrier protein] ⇌ a ThiS sulfur-carrier protein + ATP in the intracellular. MNXR24017_i (EC 2.7.7.73), no gene assigned.
- 2-iminoacetate + 1-deoxy-D-xylulose 5-phosphate(2-) + a thiocarboxy-adenylated-[ThiS-Protein] ⇌ a ThiS sulfur-carrier protein + 2 H2O + (R,Z)- 2-(2-carboxy-4-methylthiazol-5(2H)-ylidene)ethyl phosphate in the intracellular. MNXR24802_i (EC 2.8.1.10), no gene assigned.
- a carboxy-adenylated small subunit of molybdopterin synthase + diphosphate(3-) ⇌ a small subunit of molybdopterin synthase + ATP in the intracellular. MNXR21418_i (EC 2.7.7.80), no gene assigned.
- H(+) + ATP + molybdopterin(3-) ⇌ diphosphate(3-) + adenylyl-molybdopterin in the intracellular. MNXR63502_i (EC 2.7.7.75), encoded by MetaCyc_GHI0_474_MONOMER.
- H(+) + molybdic acid + adenylyl-molybdopterin ⇌ 3 H(+) + AMP + H2O + MoO2-molybdopterin cofactor in the intracellular. adenylyl-molybdopterin:molybdate molybdate transferase (AMP-forming) (EC 2.10.1.1), encoded by MetaCyc_GHI0_1710_MONOMER.
- H(+) + MoO2-molybdopterin cofactor + GTP ⇌ diphosphate(3-) + Mo(VI)-molybdopterin guanine dinucleotide in the intracellular. MNXR63860_i (EC 2.7.7.77), encoded by MetaCyc_GHI0_1028_MONOMER.
- H(+) + diphosphate(3-) + GTP ⇌ H(+) + guanosine 3'-diphosphate 5'-triphosphate + H2O in the intracellular. MNXR63945_i (EC 3.1.7.2), encoded by MetaCyc_GHI0_1982_MONOMER.
- diphosphate(3-) + AMP + a (R)-2-hydroxy straight chain 2,3,4-saturated fatty acyl CoA ⇌ CoA + ATP + a (R)-2-hydroxy straight chain 2,3,4-saturated fatty acid in the intracellular. MNXR64146_i (EC 6.2.1.-), no gene assigned.
- selenophosphate + O-phospho-L-seryl-tRNA(Sec) ⇌ diphosphate(3-) + H2O + L-selenocysteinyl-tRNA(Sec) in the intracellular. MNXR62135_i (EC 2.9.1.2), encoded by MetaCyc_GHI0_882_MONOMER.
- H2O + dATP ⇌ H(+) + diphosphate(3-) + dAMP in the intracellular. MNXR3900_i (EC 3.6.1.-), encoded by MetaCyc_GHI0_457_MONOMER.
- a biotinylated [BCCP monomer] + diphosphate(3-) + AMP ⇌ a [biotin-carboxyl-carrier protein monomer] + ATP + biotin in the intracellular. MNXR20176_i (EC 6.3.4.15), no gene assigned.
- H(+) + HSO(3)(-) ⇌ HSO(3)(-) in the intracellular. MNXR23192_i, no gene assigned.
- 5'-deoxy-5'-fluoroadenosine + L-methionine zwitterion ⇌ S-adenosyl-L-methionine + fluoride in the intracellular. S-adenosyl-L-methionine:fluoride adenosyltransferase (EC 2.5.1.63), no gene assigned.
- S-adenosyl-L-homocysteine + precorrin-2(7-) ⇌ S-adenosyl-L-methionine + precorrin-1(8-) in the intracellular. MNXR6043_i (EC 2.1.1.107), encoded by MetaCyc_GHI0_763_MONOMER.
- H(+) + S-adenosyl-L-homocysteine + precorrin-1(8-) ⇌ S-adenosyl-L-methionine + uroporphyrinogen III(8-) in the intracellular. S-adenosyl-L-methionine:uroporphyrinogen-III C-methyltransferase (EC 2.1.1.107), no gene assigned.
- H(+) + 2 S-adenosyl-L-homocysteine + precorrin-2(7-) ⇌ 2 S-adenosyl-L-methionine + uroporphyrinogen III(8-) in the intracellular. MNXR5286_i (EC 2.1.1.107), encoded by MetaCyc_GHI0_763_MONOMER.
- H(+) + S-adenosyl-L-homocysteine + tRNA containing 5-methylaminomethyl-2-thiouridylate ⇌ S-adenosyl-L-methionine + a tRNA containing 5-aminomethyl-2-thiouridine in the intracellular. S-adenosyl-L-methionine:tRNA 5-methylaminomethyl-2-thiouridine methyltransferase (EC 2.1.1.61), encoded by MetaCyc_GHI0_241_MONOMER.
- N6-dimethyladenine1518/N6-dimethyladenine1519in 16S rRNA + 4 S-adenosyl-L-homocysteine ⇌ adenine1518/adenine1519 in 16S rRNA + 4 S-adenosyl-L-methionine in the intracellular. MNXR21608_i (EC 2.1.1.182), encoded by MetaCyc_GHI0_701_MONOMER.
- H(+) + S-adenosyl-L-homocysteine + a [protein]-N5-methyl-L-glutamine ⇌ S-adenosyl-L-methionine + a [protein]-L-glutamine in the intracellular. MNXR24116_i, encoded by MetaCyc_GHI0_1411_MONOMER.
- S-adenosyl-L-homocysteine + malonyl-CoA methyl ester ⇌ S-adenosyl-L-methionine + malonyl-CoA in the intracellular. MNXR62389_i (EC 2.1.1.197), no gene assigned.
- H(+) + 5-methyluracil747 in 23S rRNA + S-adenosyl-L-homocysteine ⇌ uracil747 in 23S rRNA + S-adenosyl-L-methionine in the intracellular. MNXR57399_i (EC 2.1.1.189), encoded by MetaCyc_GHI0_1149_MONOMER.
- H(+) + DNA-6-Methyl-Amino-Purines + S-adenosyl-L-homocysteine ⇌ DNA-Adenines + S-adenosyl-L-methionine in the intracellular. R02961 (EC 2.1.1.72), encoded by MetaCyc_GHI0_1618_MONOMER.
- H(+) + S-adenosyl-L-homocysteine + a tRNA containing 5-methyluridine54 ⇌ S-adenosyl-L-methionine + a tRNA uridine54 in the intracellular. MNXR64212_i (EC 2.1.1.35), encoded by MetaCyc_GHI0_1032_MONOMER.
- 2 H(+) + an epoxyqueuosine34 in tRNA + adenine + L-methionine zwitterion ⇌ a 7-aminomethyl-7-deazaguanosine34 in tRNA + S-adenosyl-L-methionine in the intracellular. MNXR24120_i (EC 2.4.99.17), encoded by MetaCyc_GHI0_308_MONOMER.
- 7-ammoniomethyl-7-deazaguanine + a guanine34 in tRNA ⇌ a 7-aminomethyl-7-deazaguanosine34 in tRNA + guanine in the intracellular. MNXR63854_i (EC 2.4.2.29), encoded by MetaCyc_GHI0_309_MONOMER.
- H2O + guanosine ⇌ aldehydo-D-ribose + guanine in the intracellular. MNXR24172_i (EC 3.2.2.1), no gene assigned.
- beta-D-ribose ⇌ aldehydo-D-ribose in the intracellular. MNXR24255_i, no gene assigned.
- H(+) + ADP + D-ribose 5-phosphate ⇌ aldehydo-D-ribose + ATP in the intracellular. MNXR62118_i (EC 2.7.1.15), encoded by MetaCyc_GHI0_657_MONOMER.
- H2O + adenosine ⇌ adenine + aldehydo-D-ribose in the intracellular. MNXR20082_i (EC 3.2.2.7), no gene assigned.
- H2O + uridine ⇌ uracil + aldehydo-D-ribose in the intracellular. MNXR6175_i (EC 3.2.2.3), no gene assigned.
- H2O + cytidine ⇌ aldehydo-D-ribose + cytosine in the intracellular. MNXR5507_i (EC 3.2.2.-), no gene assigned.
- uracil + an AP(apurinic or apyrimidinic) site created by glycosylic bond cleavage ⇌ a DNA with uracil in the intracellular. MNXR24137_i (EC 3.2.2.27), encoded by MetaCyc_GHI0_18_MONOMER or MetaCyc_GHI0_290_MONOMER.
- 5'-deoxy-5'-fluoroadenosine + phosphate ⇌ 5-fluoro-5-deoxy-D-ribose-1-phosphate + adenine in the intracellular. MNXR21687_i (EC 2.4.2.1), encoded by MetaCyc_GHI0_668_MONOMER.
- 5'-chloro-5'-deoxyadenosine + phosphate ⇌ 5-chloro-5-deoxyribose 1-phosphate + adenine in the intracellular. MNXR21667_i (EC 2.4.2.1), encoded by MetaCyc_GHI0_668_MONOMER.
- S-adenosyl-L-homocysteine + a methylated methyl acceptor ⇌ S-adenosyl-L-methionine + a demethylated methyl acceptor in the intracellular. MNXR49698_i (EC 2.1.1.-), no gene assigned.
- H2O + a protein with N-terminal methionine ⇌ L-methionine zwitterion + a peptide in the intracellular. MNXR61744_i (EC 3.4.11.18), encoded by MetaCyc_GHI0_1955_MONOMER.
- thioredoxin + a protein-L-methionine-(S)-S-oxide ⇌ thioredoxin disulfide + H2O + L-methionine zwitterion in the intracellular. MNXR63596_i (EC 1.8.4.11), encoded by MetaCyc_GHI0_1715_MONOMER.
- thioredoxin + a protein-L-methionine-(R)-S-oxide ⇌ thioredoxin disulfide + H2O + L-methionine zwitterion in the intracellular. MNXR61474_i (EC 1.8.4.12), encoded by MetaCyc_GHI0_1715_MONOMER.
- thioredoxin + ribonucleoside diphosphate ⇌ thioredoxin disulfide + H2O + 2'-deoxyribonucleoside diphosphate in the intracellular. 2'-Deoxyribonucleoside diphosphate:oxidized-thioredoxin 2'-oxidoreductase (EC 1.17.4.1), encoded by MetaCyc_GHI0_1896_MONOMER.
- protein polypeptide chain ⇌ a peptide in the intracellular. MNXR61742_i (EC 3.4.11.15, 3.4.11.20, 3.4.11.21, 3.4.11.3, 3.4.11.6, 3.4.18.1, 3.4.21.-, 3.4.21.1, 3.4.21.10, 3.4.21.100, 3.4.21.102, 3.4.21.103, 3.4.21.106, 3.4.21.107, 3.4.21.108, 3.4.21.109, 3.4.21.112, 3.4.21.117, 3.4.21.118, 3.4.21.12, 3.4.21.19, 3.4.21.2, 3.4.21.20, 3.4.21.25, 3.4.21.26, 3.4.21.3, 3.4.21.34, 3.4.21.35, 3.4.21.36, 3.4.21.37, 3.4.21.39, 3.4.21.4, 3.4.21.48, 3.4.21.49, 3.4.21.50, 3.4.21.53, 3.4.21.57, 3.4.21.59, 3.4.21.61, 3.4.21.62, 3.4.21.63, 3.4.21.64, 3.4.21.65, 3.4.21.66, 3.4.21.67, 3.4.21.70, 3.4.21.71, 3.4.21.76, 3.4.21.78, 3.4.21.79, 3.4.21.80, 3.4.21.81, 3.4.21.82, 3.4.21.90, 3.4.21.91, 3.4.21.92, 3.4.21.93, 3.4.21.94, 3.4.21.96, 3.4.21.97, 3.4.21.99, 3.4.22.1, 3.4.22.10, 3.4.22.15, 3.4.22.16, 3.4.22.2, 3.4.22.25, 3.4.22.27, 3.4.22.3, 3.4.22.30, 3.4.22.31, 3.4.22.32, 3.4.22.33, 3.4.22.34, 3.4.22.35, 3.4.22.37, 3.4.22.38, 3.4.22.39, 3.4.22.41, 3.4.22.42, 3.4.22.43, 3.4.22.44, 3.4.22.46, 3.4.22.47, 3.4.22.48, 3.4.22.50, 3.4.22.51, 3.4.22.52, 3.4.22.6, 3.4.22.67, 3.4.22.7, 3.4.22.8, 3.4.23.1, 3.4.23.12, 3.4.23.16, 3.4.23.18, 3.4.23.19, 3.4.23.2, 3.4.23.20, 3.4.23.21, 3.4.23.22, 3.4.23.23, 3.4.23.24, 3.4.23.25, 3.4.23.26, 3.4.23.28, 3.4.23.29, 3.4.23.3, 3.4.23.30, 3.4.23.31, 3.4.23.32, 3.4.23.34, 3.4.23.40, 3.4.23.41, 3.4.23.42, 3.4.23.44, 3.4.23.47, 3.4.23.49, 3.4.23.5, 3.4.24.1, 3.4.24.11, 3.4.24.12, 3.4.24.15, 3.4.24.17, 3.4.24.18, 3.4.24.20, 3.4.24.21, 3.4.24.22, 3.4.24.23, 3.4.24.24, 3.4.24.25, 3.4.24.26, 3.4.24.27, 3.4.24.28, 3.4.24.29, 3.4.24.30, 3.4.24.31, 3.4.24.33, 3.4.24.34, 3.4.24.35, 3.4.24.36, 3.4.24.37, 3.4.24.38, 3.4.24.39, 3.4.24.40, 3.4.24.41, 3.4.24.42, 3.4.24.43, 3.4.24.44, 3.4.24.45, 3.4.24.46, 3.4.24.47, 3.4.24.48, 3.4.24.49, 3.4.24.50, 3.4.24.51, 3.4.24.52, 3.4.24.53, 3.4.24.54, 3.4.24.6, 3.4.24.60, 3.4.24.61, 3.4.24.62, 3.4.24.63, 3.4.24.65, 3.4.24.66, 3.4.24.67, 3.4.24.69, 3.4.24.72, 3.4.24.73, 3.4.24.74, 3.4.24.78, 3.4.24.81, 3.4.24.83, 3.4.24.85, 3.4.25.1, 5.3.4.1), encoded by MetaCyc_GHI0_618_MONOMER or MetaCyc_GHI0_1904_MONOMER or MetaCyc_GHI0_1752_MONOMER or MetaCyc_GHI0_1373_MONOMER or MetaCyc_GHI0_1059_MONOMER or MetaCyc_GHI0_1030_MONOMER or MetaCyc_GHI0_895_MONOMER.
- H2O + peptidoglycan ⇌ N-acetylmuramate + a peptide in the intracellular. MNXR61806_i (EC 3.4.24.32, 3.5.1.28), encoded by MetaCyc_GHI0_60_MONOMER.
- H2O + a peptide with a leader sequence ⇌ a leader sequence + a peptide in the intracellular. MNXR61786_i (EC 3.4.21.89), encoded by MetaCyc_GHI0_15_MONOMER.
- a cleaved type IV prepillin + a peptide ⇌ a type IV prepillin in the intracellular. MNXR61801_i (EC 3.4.23.43), encoded by MetaCyc_GHI0_15_MONOMER.
- H2O + protein polypeptide chain ⇌ a peptide in the intracellular. MNXR61807_i (EC 3.4.24.-, 3.4.24.55, 3.4.24.76, 3.4.24.77), encoded by MetaCyc_GHI0_1752_MONOMER.
- oligopeptide ⇌ a peptide in the intracellular. MNXR61783_i (EC 3.4.21.83, 3.4.24.16, 3.4.24.70), encoded by MetaCyc_GHI0_1752_MONOMER or MetaCyc_GHI0_283_MONOMER.
- H2O + protein polypeptide chain ⇌ an L-amino acid + a peptide in the intracellular. MNXR61741_i (EC 3.4.11.-, 3.4.11.13, 3.4.11.22, 3.4.11.23), encoded by MetaCyc_GHI0_1059_MONOMER.
- H2O + a peptide ⇌ an L-amino acid + a peptide in the intracellular. MNXR61739_i (EC 3.4.11.1, 3.4.11.14, 3.4.11.16, 3.4.11.9, 3.4.16.5, 3.4.17.1, 3.4.17.18, 3.4.17.19), encoded by MetaCyc_GHI0_1000_MONOMER.
- H2O + tripeptide ⇌ an L-amino acid + dipeptide in the intracellular. MNXR61746_i (EC 3.4.11.4), encoded by MetaCyc_GHI0_1571_MONOMER.
- a polycistronic tRNA precursor ⇌ a polycistronic tRNA precursor + a tRNA precursor with a 5' extension and a long 3' trailer in the intracellular. MNXR24306_i (EC 3.1.26.12), encoded by MetaCyc_GHI0_462_MONOMER or MetaCyc_GHI0_1576_MONOMER.
- CoA + 2-methylacetoacetyl-CoA(4-) ⇌ acetyl-CoA(4-) + propanoyl-CoA in the intracellular. MNXR62028_i (EC 2.3.1.9), encoded by MetaCyc_GHI0_953_MONOMER.
- ADP + phosphate + succinyl-CoA ⇌ CoA + succinate(2-) + ATP in the intracellular. MNXR64187_i (EC 6.2.1.5), encoded by MetaCyc_GHI0_1406_MONOMER or MetaCyc_GHI0_1407_MONOMER.
- H(+) + succinate(2-) + cystathionine ⇌ L-cysteine zwitterion + O-succinyl-L-homoserinate(1-) in the intracellular. R02508 (EC 2.5.1.48), encoded by HIB_00790.
- (5-hydroxyindol-3-yl)acetaldehyde + L-cysteine zwitterion ⇌ 5-hydroxyindole thiazolidine carboxylate + H2O in the intracellular. MNXR21031_i, no gene assigned.
- CoA + O-succinyl-L-homoserinate(1-) ⇌ L-homoserine zwitterion + succinyl-CoA in the intracellular. MNXR61980_i (EC 2.3.1.46), no gene assigned.
- H(+) + CoA + succinate(2-) + GTP ⇌ GDP(2-) + phosphate + succinyl-CoA in the intracellular. MNXR64188_i (EC 6.2.1.4), encoded by MetaCyc_GHI0_1406_MONOMER or MetaCyc_GHI0_1407_MONOMER.
- H2O + (S)-2,3,4,5-tetrahydrodipicolinate(2-) + succinyl-CoA ⇌ CoA + L-2-succinylamino-6-oxoheptanedioate(3-) in the intracellular. MNXR64196_i (EC 2.3.1.117), encoded by MetaCyc_GHI0_1871_MONOMER.
- H2O + dGDP + an oxidized NrdH glutaredoxin-like protein ⇌ GDP(2-) + a reduced NrdH glutaredoxin-like protein in the intracellular. MNXR63988_i (EC 1.17.4.-), no gene assigned.